Generated by homology with MetaCyc database (JunGeng/Microbiota-D3): Reactions with no subsystem
Organism: an organism or community that the file does not name
162 reactions and 172 genes.

- A(H2) + hydroxylamine + H+ => ammonium + an oxidized electron carrier + H2O in the system. hydroxylamine reductase (EC 1.7.99.1), encoded by WP_005356941.1.
- LACT <=> epilactose in the system. lactose 2-epimerase (EC 5.1.3.11), encoded by WP_005354815.1. PMID 18392616.
- 5-methoxycarbonylmethoxyU34-tRNA + S-Adenosyl-L-methionine => S-adenosyl-L-homocysteine + H+ + a 5-(methoxycarbonylmethoxy)-2'-O-methyluridine34 in tRNA in the system. tRNA (5-methoxycarbonylmethoxyuridine)-ribose methyltransferase, encoded by WP_005356446.1.
- S-adenosyl-L-homocysteine + H2O => ammonium + S-Inosyl-L-homocysteine in the system. S-adenosylhomocysteine deaminase (EC 3.5.4.28), encoded by WP_005352049.1.
- ATP + N6-L-threonylcarbamoyladenine37-tRNAs => ADP + Cyclic-N6-threonylcarbamoyl-A37-tRNAs + H+ + phosphate in the system. tRNA threonylcarbamoyladenosine dehydratase, encoded by WP_005354311.1.
- 2''-O-acetyl-ADP-ribose + H2O => acetate + ADP-D-ribose + H+ in the system. 2''-O-acetyl-ADP-ribose deacetylase, encoded by WP_005355876.1. PMID 21257746.
- 23S-rRNA-guanine-2069 + S-Adenosyl-L-methionine => 23S-rRNA-N7-methylguanine-2069 + S-adenosyl-L-homocysteine in the system. 23S rRNA m7G2069 methyltransferase (EC 2.1.1.264), encoded by WP_005357303.1.
- 5,6-dihydrothymine + NAD+ <=> NADH + H+ + thymine in the system. dihydropyrimidine dehydrogenase (EC 1.3.1.1), encoded by WP_019662433.1.
- ITP + H2O => IMP + diphosphate + H+ in the system. inosine triphosphate pyrophosphatase (EC 3.6.1.66, 3.6.1.9), encoded by WP_019662329.1.
- 2-3-4-Saturated-L-Phosphatidates + CTP + H+ => CDP-1,2-diglyceride + diphosphate in the system. CTP:2,3,4-saturated L-phosphatidate cytidylyltransferase (EC 2.7.7.41), encoded by WP_005355519.1.
- GTP + H2O => GDP + H+ + phosphate in the system. GTPase;GTP triphosphatase;GTP phosphatase;GTP phosphohydrolase;GTPase, ribosome-stimulated (EC 3.6.5.1, 3.6.5.2, 3.6.5.3, 3.6.5.4, 3.6.5.5, 3.6.5.6, 3.6.1.15), encoded by WP_005352643.1 or WP_005353262.1 or WP_005353781.1 or WP_005354800.1 or WP_005356653.1 or WP_005356705.1 or WP_005356823.1.
- ATP + sucrose <=> ADP + sucrose 6G-phosphate + H+ in the system. sucrose kinase, encoded by WP_019662547.1. PMID 21931163.
- L-glyceraldehyde 3-phosphate + NADPH + H+ => sn-glycerol 3-phosphate + NADP+ in the system. L-glyceraldehyde 3-phosphate reductase, encoded by WP_005355878.1.
- 2 GTP => cyclic di-3',5'-guanylate + 2 diphosphate in the system. diguanylate cyclase (EC 2.7.7.65), encoded by WP_005354453.1.
- cyclic di-3',5'-guanylate + H2O => 5'-phosphoguanylyl(3'rarr5')guanosine + H+ in the system. c-di-GMP phosphodiesterase;cyclic di-GMP phosphodiesterase (EC 3.1.4.52), encoded by WP_005352653.1 or WP_005354683.1 or WP_005354763.1 or WP_005355822.1 or WP_005356219.1 or WP_005356607.1.
- ADP + ATP + H+ => bis(5'-adenosyl) triphosphate + diphosphate in the system. Ap3A synthetase, encoded by WP_005357136.1.
- 2 ATP + H+ => bis(5'-adenosyl) tetraphosphate + diphosphate in the system. Ap4A synthetase, encoded by WP_005357136.1.
- acetyl-CoA + Beta-D-Galactosides => 6-Acetyl-Beta-D-Galactosides + coenzyme A in the system. galactoside O-acetyltransferase (EC 2.3.1.18), encoded by WP_005352662.1.
- dTTP + H2O => diphosphate + H+ + dTMP in the system. dTTP pyrophosphatase;dTTP pyrophosphohydrolase (EC 3.6.1.9), encoded by WP_026347312.1.
- Aminopeptidase-Substrates + H2O => Amino-Acids-20 + 2 H+ + C-terminal proteinogenic amino-acid residue in the system. aminopeptidase, encoded by WP_005357864.1.
- ATP + 1-deoxy-D-xylulose => ADP + 1-deoxy-D-xylulose 5-phosphate + H+ in the system. 1-deoxy-D-xylulose kinase, encoded by WP_005353362.1.
- -Gln- + S-Adenosyl-L-methionine => S-adenosyl-L-homocysteine + H+ + N(5)-methyl-L-glutamine residue in the system. protein-(glutamine-N5) methyltransferase (EC 2.1.1.297), encoded by WP_005355746.1.
- General-Protein-Substrates + H2O => 2 H+ + 2 C-terminal proteinogenic amino-acid residue in the system. serine endoprotease, encoded by WP_005357255.1.
- beta-D-fructofuranose 6-phosphate <=> dihydroxyacetone + D-glyceraldehyde 3-phosphate in the system. fructose-6-phosphate aldolase, encoded by WP_015567204.1.
- 2'-deoxyuridine in DNA + H2O => DNA with removed adenine mismatch leaving an AP site + uracil in the system. uracil-DNA glycosylase (EC 3.2.2.27), encoded by WP_005355770.1.
- 5,6-dihydrouracil + NAD+ <=> NADH + H+ + uracil in the system. dihydropyrimidine dehydrogenase (EC 1.3.1.1), encoded by WP_019662433.1.
- Cytidine-In-Single-Stranded-DNAs + S-Adenosyl-L-methionine => 5-Methylcytosine-DNA + S-adenosyl-L-homocysteine + H+ in the system. DNA-cytosine methyltransferase;DNA (cytosine-5) methyltransferase (EC 2.1.1.37), encoded by WP_005357582.1.
- H2O + XTP => diphosphate + H+ + XMP in the system. xanthosine triphosphate pyrophosphatase (EC 3.6.1.66), encoded by WP_019662329.1.
- ammonium + ATP + XMP => AMP + GMP + diphosphate + 2 H+ in the system. xanthosine-5'-phosphate:ammonia ligase (AMP-forming), encoded by WP_005357934.1.
- dITP + H2O => dIMP + diphosphate + H+ in the system. deoxyinosine triphosphate pyrophosphatase (EC 3.6.1.66), encoded by WP_019662329.1.
- NADP+ + D-threo-isocitrate <=> NADPH + oxalosuccinate + H+ in the system. NADP-dependent isocitrate dehydrogenase;oxalosuccinate reductase, encoded by WP_005353122.1.
- oxalosuccinate + H+ <=> 2-oxoglutarate + CO2 in the system. oxalosuccinate decarboxylase;NADP-dependent isocitrate dehydrogenase, encoded by WP_005353122.1.
- D-tartrate <=> oxaloacetate + H2O in the system. D-tartrate dehydratase (EC 4.2.1.81), encoded by WP_005354579.1.
- FAD + -Thr- => AMP + Protein-flavinated-threonines in the system. flavin transferase (EC 2.7.1.180), encoded by WP_005353522.1. PMID 23558683.
- fumarate + L-aspartate => 2-iminosuccinate + H+ + succinate in the system. L-aspartate oxidase, encoded by WP_005352642.1.
- glucosyl-(heptosyl)3-Kdo2-lipid A-phosphate + UDP-alpha-D-glucuronate => glucosyl-(heptosyl)3-glucosyluronate-Kdo2-lipid A-phosphate + H+ + UDP in the system. UDP-glucuronate:LPS(HepIII) glycosyltransferase (EC 2.4.1.17), encoded by WP_005357270.1.
- maltoheptaose + H2O => D-Glucose + maltohexaose in the system. maltoheptaose glucosidase (EC 3.2.1.20), encoded by WP_005357406.1.
- CELB + phosphate <=> alpha-D-glucopyranose 1-phosphate + D-Glucose in the system. cellobiose phosphorylase (EC 2.4.1.20), encoded by WP_005354289.1.
- maltohexaose + H2O => D-Glucose + maltopentaose in the system. maltohexaose glucosidase (EC 3.2.1.20), encoded by WP_005357406.1.
- maltopentaose + H2O => D-Glucose + maltotetraose in the system. maltopentaose glucosidase (EC 3.2.1.20), encoded by WP_005357406.1.
- CELB <=> beta-D-glucosyl-(1rarr4)-D-mannose in the system. cellobiose 2-epimerase (EC 5.1.3.11), encoded by WP_005354815.1.
- =>. ammonium transporter, encoded by WP_005353634.1.
- beta-L-arabinofuranosyl-(1rarr2)-beta-L-arabinofuranose + H2O => 2 beta-L-arabinofuranose in the system. beta-L-arabinofuranosidase (EC 3.2.1.185), encoded by WP_005355380.1. PMID 21914802.
- AMP + GTP => ADP + GDP in the system. AMP kinase (GTP) (EC 2.7.4.4), encoded by WP_005354335.1. PMID 8650159.
- ATP + H2O => ADP + H+ + phosphate in the system. ATPase;ATP phosphatase;ATP triphosphatase (EC 3.6.1.15, 3.6.1.3), encoded by WP_005355360.1.
- 3 NADH + nitrite + 5 H+ => ammonium + 3 NAD+ + 2 H2O in the system. nitrite reductase - NADH dependent (EC 1.7.1.15), encoded by WP_005352491.1. PMID 4147887, 7030314, 6297458, 1435259.
- alpha-L-fucoside + H2O => Alcohols + L-Fucose in the system. alpha fucosidase;alpha-fucosidase (EC 3.2.1.51), encoded by WP_005355397.1.
- NAD+ + Primary-Alcohols <=> Aldehydes + NADH + H+ in the system. alcohol dehydrogenase (EC 1.1.1.1), encoded by WP_005353916.1.
- -Gly- + Reduced-flavodoxins + S-Adenosyl-L-methionine => 5'-deoxyadenosine + FMNH + -Gly(.)- + L-methionine + H+ in the system. pyruvate formate lyase activating enzyme;Pfl-activating enzyme (EC 1.97.1.4), encoded by WP_005355155.1.
- L-serine => ammonium + pyruvate in the system. L-serine dehydratase;L-serine ammonia-lyase;serine deaminase;L-serine deaminase (EC 4.3.1.17), encoded by WP_005354703.1.
- DNA containing an apurinic/apyrimidinic site => 3-terminal-unsaturated-sugars + 5-Phospho-terminated-DNAs + H+ in the system. DNA-AP site lyase (EC 4.2.99.18), encoded by WP_005352804.1.
- 3-Hydroxy-Terminated-DNAs + 5-Phospho-terminated-DNAs + NAD+ => AMP + DNA-N + beta-nicotinamide D-ribonucleotide + H+ in the system. DNA ligase (EC 6.5.1.6, 6.5.1.2), encoded by WP_005356683.1.
- Protein-With-N-Terminal-Met + H2O => L-methionine + N-Terminal amino acid in the system. methionine aminopeptidase (EC 3.4.11.18), encoded by WP_005354334.1.
- (2S)-2-(formylamino)-4-(methylthio)butanoyl + H2O => formate + (2S)-2-ammonio-4-(methylsulfanyl)butanoyl in the system. peptide deformylase (EC 3.5.1.88), encoded by WP_005356841.1.
- N-Carbamoyl-L-Amino-Acids + 2 H+ + H2O => ammonium + CO2 + L-Amino-Acids in the system. N-carbamoyl-L-amino-acid hydrolase (EC 3.5.1.87), encoded by WP_005356487.1.
- UDP-N-acetyl-alpha-D-muramoyl-L-alanyl-gamma-D-glutamyl-meso-2,6-diaminopimeloyl-D-alanyl-D-alanine + H2O => D-alanine + UDP-N-acetylmuramoyl-L-alanyl-gamma-D-glutamyl-meso-2,6-diaminopimeloyl-D-alanine in the system. muramoylpentapeptide carboxypeptidase;muramoyl pentapeptide carboxypeptidase (EC 3.4.17.8, 3.4.16.4), encoded by WP_005353803.1 or WP_005358116.1.
- N-acetyl-muramoyl-(L-alanyl-gamma-D-glutamyl-L-lysyl-D-alanyl-D-alanine) + H2O <=> N-acetyl-muramoyl-(L-alanyl-gamma-D-glutamyl-L-lysyl-D-alanine) + D-alanine in the system. D-alanyl-D-alanine carboxypeptidase (EC 3.4.16.4), encoded by WP_005353803.1 or WP_005358116.1.
- Nalpha,Nepsilon-diacetyl-lysyl-D-alanyl-D-alanine + H2O <=> Nalpha,Nepsilon-diacetyl-lysyl-D-alanine + D-alanine + H+ in the system. D-alanyl-D-alanine carboxypeptidase (EC 3.4.16.4), encoded by WP_005353803.1 or WP_005358116.1.
- Glu(-) + S-Adenosyl-L-methionine => S-adenosyl-L-homocysteine + L-glutamate O(5)-methyl ester residue in the system. chemotaxis protein methyltransferase (EC 2.1.1.80), encoded by WP_005357514.1.
- N-Acetyl-beta-D-Hexosaminides + H2O => Alcohols + N-acetyl-beta-D-hexosamines in the system. beta-N-acetylhexosaminidase;beta-N-acetylglucosaminidase;N-acetyl-beta-D-galactosaminidase (EC 3.2.1.52), encoded by WP_005358340.1.
- Beta-D-Galactosides + H2O => Galactose + Non-Galactosylated-Galactose-Acceptors in the system. beta-galactosidase (EC 3.2.1.23), encoded by WP_005353421.1.
- Alpha-D-Galactosides + H2O => alpha-D-galactopyranose + Non-Galactosylated-Galactose-Acceptors in the system. alpha-galactosidase (EC 3.2.1.22), encoded by WP_019662547.1.
- ATP + D-lysine + UDP-N-acetyl-alpha-D-muramoyl-L-alanyl-D-glutamate => ADP + UDP-N-acetyl-alpha-D-muramoyl-L-alanyl-gamma-D-glutamyl-Nepsilon-D-lysine + H+ + phosphate in the system. UDP-N-acetylmuramoyl-L-alanyl-D-glutamate--D-lysine ligase (EC 6.3.2.37), encoded by WP_005357883.1.
- a tRNA uridine55 => a pseudouridine55 in tRNA in the system. tRNA pseudouridine55 synthase (EC 5.4.99.25), encoded by WP_005357325.1.
- 23S-rRNA-uridine955-2504-2580 => 23S-rRNA-pseudouridine955-2504-2580 in the system. 23S rRNA pseudouridine955/2504/2580 synthase (EC 5.4.99.24), encoded by WP_005352205.1.
- 23S-rRNA-uridine1911-1915-1917 => 23S-rRNA-pseudouridine1911-1915-1917 in the system. 23S rRNA pseudouridine1911/1915/1917 synthase (EC 5.4.99.23), encoded by WP_005351989.1.
- 23S-rRNA-uridine2604 => 23S-rRNA-pseudouridine2604 in the system. 23S rRNA pseudouridine2604 synthase (EC 5.4.99.21), encoded by WP_005358113.1.
- UDP-alpha-D-glucose + di-trans,octa-cis-undecaprenyl phosphate => beta-D-glucosyl-1-phosphoundecaprenol + UDP in the system. bactoprenyl glucosyl transferase (EC 2.4.1.78), encoded by WP_005356029.1.
- (S)-2,3-dihydrodipicolinate + NAD+ => dipicolinate + NADH + H+ in the system. dipicolinate synthase, encoded by WP_005357243.1.
- Cytidine-34-tRNAs + S-Adenosyl-L-methionine => 2-O-Methylcytidine-34-tRNAs + S-adenosyl-L-homocysteine + H+ in the system. tRNA (cytidine-2'-O)-ribose methyltransferase (EC 2.1.1.207), encoded by WP_005356446.1.
- N-Substituted-Aminoacyl-tRNA + H2O => N-Substituted-Amino-Acids + H+ + an uncharged tRNA in the system. peptidyl-tRNA hydrolase (EC 3.1.1.29), encoded by WP_005357379.1.
- Guanine37-in-tRNA + S-Adenosyl-L-methionine => S-adenosyl-L-homocysteine + H+ + an N1-methylguanine37 in tRNA in the system. tRNA (guanine37-N1)-methyltransferase;tRNA m1G37 methyltransferase (EC 2.1.1.228), encoded by WP_019662773.1.
- a tRNA uridine38-40 => a pseudouridine38-40 in tRNA in the system. tRNA pseudouridine38-40 synthase (EC 5.4.99.12), encoded by WP_005353545.1.
- NADPH + H+ + a tRNA containing uridine => NADP+ + a tRNA containing 5,6-dihydrouridine in the system. tRNA-dihydrouridine synthase;tRNA-dihydrouridine16 synthase, encoded by WP_005354714.1. PMID 11983710.
- DNA with A-GO mismatch + S-Adenosyl-L-methionine => S-adenosyl-L-homocysteine + DNA containing N6-methyladenine + H+ in the system. DNA adenine methyltransferase (EC 2.1.1.72), encoded by WP_005357462.1.
- 5-carbo-me-ami-me-ur-34-tRNALeu + S-Adenosyl-L-methionine => 5-CarboxyMeAmMe-2-O-MeU34-tRNALeu + S-adenosyl-L-homocysteine + H+ in the system. tRNA (5-carboxymethylaminomethyluridine)-ribose methyltransferase (EC 2.1.1.207), encoded by WP_005356446.1.
- D-aminoacyl-tRNAs + H2O => D-Amino-Acids + H+ + an uncharged tRNA in the system. D-aminoacyl-tRNA deacylase (EC 3.1.1.96), encoded by WP_005357297.1.
- ATP + H2O => ADP + H+ + phosphate in the system. transport of phosphate (EC 7.3.2.1), encoded by WP_005356332.1 or WP_005356334.1 or WP_081445199.1.
- ATP + H2O => ADP + H+ + phosphate in the system. Na+ ABC efflux transporter (EC 7.2.2.4), encoded by WP_005352519.1 or WP_005356709.1 or WP_005356903.1 or WP_005357874.1 or WP_005358100.1.
- ATP + 16S rRNA cytosine + C15812 + H+ + 2 Reduced-ferredoxins => 2-Thiocytosine-32-In-tRNAs + AMP + -Cys- + 2 Oxidized-ferredoxins + diphosphate in the system. tRNA cytosine32 2-sulfurtransferase, encoded by WP_005352080.1 or WP_005355134.1.
- FORMYL-THF-GLU-N + L-methionyl-tRNA(fMet) => N-formyl-L-methionyl-tRNA(fMet) + H+ + H4PteGlun in the system. 10-formyltetrahydrofolate:L-methionyl-tRNAfMet N-formyltransferase (EC 2.1.2.9), encoded by WP_005356838.1.
- glutathione + S-Adenosyl-L-methionine => S-adenosyl-L-homocysteine + H+ + S-methylglutathione in the system. S-adenosyl-L-methionine:glutathione methyltransferase, encoded by WP_005357514.1.
- 2 a peptidoglycan dimer (meso-diaminopimelate containing) => a peptidoglycan with D,D cross-links (meso-diaminopimelate containing) + D-alanine in the system. murein transpeptidase;peptidoglycan DD transpeptidase (EC 3.4.16.4), encoded by WP_005353317.1. PMID 11555614.
- <=>. transport of succinate;succinate:H+ symporter;succinate transporter, encoded by WP_005355186.1.
- Peptidoglycans + H2O => acetate + Deacetylated-Peptidoglycan in the system. peptidoglycan-N-acetylglucosamine deacetylase (EC 3.5.1.104), encoded by WP_005356274.1 or WP_154646720.1.
- H+ + H2O + [tRNAArg2]-adenosine34 => ammonium + Hypoxanthine-37-In-tRNA-Alanines in the system. tRNA adenosine34 deaminase, encoded by WP_005353279.1.
- cyclic di-3',5'-adenylate + H2O => 5'-O-phosphonoadenylyl-(3'rarr5')-adenosine + H+ in the system. cyclic-di-AMP phosphodiesterase, encoded by WP_005357949.1.
- 5'-O-phosphonoadenylyl-(3'rarr5')-adenosine + H2O => 2 AMP + H+ in the system. pApA hydrolase, encoded by WP_005357321.1.
- ATP + oleate => ADP + oleoyl phosphate in the system. oleate kinase, encoded by WP_005352163.1 or WP_005353092.1.
- ATP + Fatty-Acids => ADP + Acyl-Phosphates in the system. fatty acid kinase, encoded by WP_005353092.1.
- 16S rRNA cytosine + S-Adenosyl-L-methionine => 16S-rRNA-2-O-methylcytidine1402 + S-adenosyl-L-homocysteine + H+ in the system. 16S rRNA 2'-O-ribose C1402 methyltransferase (EC 2.1.1.198), encoded by WP_005352347.1.
- 2 Reduced-2Fe-2S-Ferredoxins + 2 S-Adenosyl-L-methionine + 16S -rRNA adenine => S-adenosyl-L-homocysteine + 5'-deoxyadenosine + L-methionine + 2 Oxidized-2Fe-2S-Ferredoxins + 2-O-methyladenosine1067 in 23S rRNA in the system. tRNA m2A37 methyltransferase, encoded by WP_005356830.1.
- 23S-rRNA-uracil-747 + S-Adenosyl-L-methionine => 23S-rRNA-5-methyluracil747 + S-adenosyl-L-homocysteine + H+ in the system. 23S rRNA m5U747 methyltransferase (EC 2.1.1.189), encoded by WP_005355937.1.
- Branched-L-arabinans + H2O => Alpha-1-3-Branched-Arabinans + alpha-L-arabinofuranose in the system. 1,2-alpha-L-arabinofuranosidase (EC 3.2.1.55), encoded by WP_019662772.1.
- Alpha-1-3-Branched-Arabinans + H2O => 1-5-L-Arabinooligosaccharides + alpha-L-arabinofuranose in the system. arabinan (1rarr3)-alpha-L-arabinofuranosidase;1,3-alpha-L-arabinofuranosidase (EC 3.2.1.55), encoded by WP_019662772.1.
- 16S rRNA cytosine + S-Adenosyl-L-methionine => 16S-rRNA-N4-methylcytidine1402 + S-adenosyl-L-homocysteine + H+ in the system. 16S rRNA m4C1402 methyltransferase (EC 2.1.1.199), encoded by WP_005357879.1.
- 16S-rRNA-cytosine967 + S-Adenosyl-L-methionine => 16S-rRNA-5-O-methylcytosine967 + S-adenosyl-L-homocysteine + H+ in the system. 16S rRNA m5C967 methyltransferase (EC 2.1.1.176), encoded by WP_005356833.1.
- 23S-rRNA-adenine-2503 + 2 Reduced-2Fe-2S-Ferredoxins + 2 S-Adenosyl-L-methionine => 23S-rRNA-2-methyladenine2503 + S-adenosyl-L-homocysteine + 5'-deoxyadenosine + L-methionine + 2 Oxidized-2Fe-2S-Ferredoxins in the system. 23S rRNA m2A2503 methyltransferase (EC 2.1.1.192), encoded by WP_005356830.1.
- ATP + H2O => ADP + H+ + phosphate in the system. lanthionine ABC transporter, encoded by WP_005352060.1 or WP_005354011.1 or WP_005356221.1 or WP_005356222.1 or WP_019662372.1.
- 23S-rRNA-uracil-1939 + S-Adenosyl-L-methionine => 23S-rRNA 5-methyluridine + S-adenosyl-L-homocysteine + H+ in the system. 23S rRNA m5U1939 methyltransferase (EC 2.1.1.190), encoded by WP_005355973.1.
- =>. putative inorganic phosphate export protein, encoded by WP_005356226.1.
- 16S rRNA uracil + S-Adenosyl-L-methionine => 16S rRNA containing N3-methylated uridine + S-adenosyl-L-homocysteine + H+ in the system. 16S rRNA m3U1498 methyltransferase (EC 2.1.1.193), encoded by WP_005353088.1.
- 16S-rRNA-cytidine1409 + S-Adenosyl-L-methionine => 16S-rRNA-2-O-methylcytidine1409 + S-adenosyl-L-homocysteine + H+ in the system. 16S rRNA (cytidine1409-2'-O)-methyltransferase (EC 2.1.1.227), encoded by WP_005353165.1.
- 3'-phosphate-terminated RNA + 5Prime-OH-Terminated-RNAs + GTP => GMP + diphosphate + RNA-Holder in the system. 3'-PO4/5'-OH RNA ligase (EC 6.5.1.8), encoded by WP_005358214.1.
- 23S-rRNA-guanine-2551 + S-Adenosyl-L-methionine => 2-O-methylguanosine2251 in 23S rRNA + S-adenosyl-L-homocysteine + H+ in the system. 23S rRNA 2'-O-ribose G2251 methyltransferase (EC 2.1.1.185), encoded by WP_005357391.1.
- 5Prime-OH-Terminated-RNAs + 2',3'-cyclic-phosphate-terminated RNA + GTP + H2O => GMP + diphosphate + H+ + RNA-Holder in the system. RNA ligase (EC 6.5.1.8), encoded by WP_005358214.1.
- 23S-rRNA-guanine-2445 + S-Adenosyl-L-methionine => 23S-RRNA-N2-METHYLGUANINE2445 + S-adenosyl-L-homocysteine + H+ in the system. 23S rRNA m2G2445 methyltransferase (EC 2.1.1.173), encoded by WP_005357303.1.
- 23S-rRNA-cytidine-1920 + S-Adenosyl-L-methionine => 23S-rRNA-2-O-methylcytidine1920 + S-adenosyl-L-homocysteine + H+ in the system. 23S rRNA (cytidine1920-2'-O)-methyltransferase (EC 2.1.1.226), encoded by WP_005353165.1.
- ATP + H2O => ADP + H+ + phosphate in the system. N-acetyl-DL-methionine transport, encoded by WP_005353539.1 or WP_005353541.1 or WP_005354029.1 or WP_005354032.1 or WP_005354034.1 or WP_005357142.1.
- ATP + H2O => ADP + H+ + phosphate in the system. transport of L-valine (EC 7.4.2.2), encoded by WP_005355440.1 or WP_005355442.1 or WP_005355444.1 or WP_005355446.1.
- ATP + H2O => ADP + H+ + phosphate in the system. maltose ABC transporter (EC 7.5.2.1), encoded by WP_005352224.1 or WP_019662369.1.
- =>. Fe2+ transporter, encoded by WP_005354866.1 or WP_005356061.1 or WP_005356305.1.
- ATP + H2O => ADP + H+ + phosphate in the system. L-phenylalanine transport;transport of L-phenylalanine (EC 7.4.2.2), encoded by WP_005355440.1 or WP_005355442.1 or WP_005355444.1 or WP_005355446.1.
- =>. Mn2+ exporter, encoded by WP_005356087.1.
- ATP + H2O => ADP + H+ + phosphate in the system. transport of L-glutamate (EC 7.4.2.1), encoded by WP_005352065.1 or WP_005354014.1.
- ATP + H2O => ADP + H+ + phosphate in the system. L-cystine ABC transporter, encoded by WP_005352060.1 or WP_005354011.1 or WP_005356221.1 or WP_005356222.1 or WP_019662372.1.
- <=>. transport of L-aspartate;L-aspartate:H+ symporter;aspartate transport, encoded by WP_005355186.1.
- ATP + H2O => ADP + H+ + phosphate in the system. maltotriose ABC transporter (EC 7.5.2.1), encoded by WP_005352224.1 or WP_019662369.1.
- ATP + H2O => ADP + H+ + phosphate in the system. transport of D-ribose, encoded by WP_005357991.1.
- ATP + H2O => ADP + H+ + phosphate in the system. transport of ferric enterobactin, encoded by WP_005354751.1.
- ATP + H2O => ADP + H+ + phosphate in the system. transport of L-aspartate (EC 7.4.2.1), encoded by WP_005352065.1 or WP_005354014.1.
- ATP + H2O => ADP + H+ + phosphate in the system. taurine ABC transporter, encoded by WP_005356400.1 or WP_005358362.1.
- ATP + H2O => ADP + H+ + phosphate in the system. Cu+ exporting P-type ATPase, encoded by WP_005352240.1 or WP_005355172.1 or WP_005355845.1.
- ATP + H2O => ADP + H+ + phosphate in the system. methionine transport, encoded by WP_005353539.1 or WP_005353541.1 or WP_005354029.1 or WP_005354032.1 or WP_005354034.1 or WP_005357142.1.
- ATP + H2O => ADP + H+ + phosphate in the system. cefoperazone ABC exporter (EC 7.6.2.2), encoded by WP_005354778.1 or WP_005357118.1 or WP_005358146.1 or WP_019662525.1 or WP_019662694.1.
- <=>. fumarate transporter;transport of fumarate, encoded by WP_005355186.1.
- ATP + H2O => ADP + H+ + phosphate in the system. L-methionine S-oxide transport, encoded by WP_005353539.1 or WP_005353541.1 or WP_005354029.1 or WP_005354032.1 or WP_005354034.1 or WP_005357142.1.
- ATP + H2O => ADP + H+ + phosphate in the system. transport of beta-D-galactose, encoded by WP_005352682.1.
- ATP + H2O => ADP + H+ + phosphate in the system. D-cystine ABC transporter, encoded by WP_005352060.1 or WP_005354011.1 or WP_005356221.1 or WP_005356222.1 or WP_019662372.1.
- ATP + H2O => ADP + H+ + phosphate in the system. homocystine ABC transporter, encoded by WP_005352060.1 or WP_005354011.1 or WP_005356221.1 or WP_005356222.1 or WP_019662372.1.
- ATP + H2O => ADP + H+ + phosphate in the system. djenkolate ABC transporter, encoded by WP_005352060.1 or WP_005354011.1 or WP_005356221.1 or WP_005356222.1 or WP_019662372.1.
- ATP + H2O => ADP + H+ + phosphate in the system. transport of glycerol-3-phosphate, encoded by WP_005354992.1.
- ATP + H2O => ADP + H+ + phosphate in the system. Zn2+-exporting ATPase, encoded by WP_005352814.1.
- ATP + H2O => ADP + H+ + phosphate in the system. maltotetraose ABC transporter (EC 7.5.2.1), encoded by WP_005352224.1 or WP_019662369.1.
- Demethylmenaquinones + Reduced-flavodoxins + 2 S-Adenosyl-L-methionine => 8-Methyldemethylmenaquinones + S-adenosyl-L-homocysteine + 5'-deoxyadenosine + L-methionine + Oxidized-flavodoxins + 2 H+ in the system. 2-demethylmenaquinone C8-methyltransferase, encoded by WP_005356654.1.
- ATP + H2O => ADP + H+ + phosphate in the system. calmodulin-stimulated calcium-ATPase;plastid envelope ATPase;calcium-transporting ATPase;plasma membrane calcium-transporting ATPase;plasma membrane Ca2+-ATPase, encoded by WP_005353488.1.
- <=>. proline:Na+ symporter, encoded by WP_005356292.1 or WP_019662271.1.
- (2R,3S)-3-isopropylmalate + NAD+ => 4-methyl-2-oxopentanoate + CO2 + NADH in the system. beta-isopropylmalate dehydrogenase;3-isopropylmalate dehydrogenase (decarboxylating) (EC 1.1.1.85), encoded by WP_005354911.1.
- ATP + H2O => ADP + H+ + phosphate in the system. transport of a glycerophosphodiester, encoded by WP_005354992.1.
- ATP + H2O => ADP + H+ + phosphate in the system. diaminopimelate ABC transporter, encoded by WP_005352060.1 or WP_005354011.1 or WP_005356221.1 or WP_005356222.1 or WP_019662372.1.
- ATP + H2O <=> ADP + H+ + phosphate in the system. V-type Na+-translocating ATPase (EC 7.2.2.1), encoded by WP_005353016.1.
- ATP + H2O => ADP + H+ + phosphate in the system. transport of L-leucine;L-leucine transport (EC 7.4.2.2), encoded by WP_005355440.1 or WP_005355442.1 or WP_005355444.1 or WP_005355446.1.
- ATP + H2O => ADP + H+ + phosphate in the system. transport of L-isoleucine (EC 7.4.2.2), encoded by WP_005355440.1 or WP_005355442.1 or WP_005355444.1 or WP_005355446.1.
- ATP + H2O => ADP + H+ + phosphate in the system. methionine transport, encoded by WP_005353539.1 or WP_005353541.1 or WP_005354029.1 or WP_005354032.1 or WP_005354034.1 or WP_005357142.1.
- ATP + H2O => ADP + H+ + phosphate in the system. transport of methyl-beta-D-galactoside, encoded by WP_005352682.1.
- =>. propionate transporter, encoded by WP_005356292.1 or WP_019662271.1.
- ATP + H2O => ADP + H+ + phosphate in the system. transport of L-glutamine (EC 7.4.2.1), encoded by WP_005354010.1.
- ATP + H2O => ADP + H+ + phosphate in the system. K+ transporting ATPase, encoded by WP_005358020.1 or WP_005358021.1 or WP_005358022.1.
- Alkyl-Hydro-Peroxides + NADH + H+ => Alcohols + NAD+ + H2O in the system. alkyl hydroperoxide reductase, encoded by WP_005354307.1.
- <=>. transport of glutamate, encoded by WP_005358133.1.
- ATP + H2O => ADP + H+ + phosphate in the system. transport of lipopolysaccharide, encoded by WP_005355073.1.
- NADH + H+ + UQ => NAD+ + UQH2 in the system. Na(+)-translocating NADH-quinone reductase (EC 7.2.1.1), encoded by WP_005356961.1 or WP_005356967.1.
- 7alpha-hydroxy-3-oxo-5beta-cholanate + NADPH + H+ => isochenodeoxycholate + NADP+ in the system. 3-oxo-chenodeoxycholate 3-dehydrogenase (EC 1.1.1.393), encoded by WP_005355455.1.
- 3-dehydrocholate + NADPH + H+ => isocholate + NADP+ in the system. 3-oxo-ocholate 3-dehydrogenase (EC 1.1.1.393), encoded by WP_005355455.1. PMID 16299351.
- phosphate + Purine-Ribonucleosides <=> Purine-Bases + alpha-D-ribose-1-phosphate in the system. purine nucleoside phosphorylase;purine-nucleoside:phosphate ribosyltransferase (EC 2.4.2.1), encoded by WP_005357278.1.
- Peptidylproline (omega=180) <=> Peptidylproline (omega=0) in the system. peptidyl-prolyl cis-trans isomerase;Peptidyl-prolyl cis-trans isomerase B (EC 5.2.1.8), encoded by WP_019662384.1.
- Nucleoside-Triphosphates + H2O => Nucleoside-Monophosphates + diphosphate + H+ in the system. nucleoside triphosphate pyrophosphohydrolase (EC 3.6.1.9), encoded by WP_005356648.1.
- glycerone phosphate => methylglyoxal + phosphate in the system. methylglyoxal synthase (EC 4.2.3.3), encoded by WP_005353321.1.
- L-tartrate => oxaloacetate + H2O in the system. L(+)-tartrate dehydratase (EC 4.2.1.32), encoded by WP_005356448.1.
- A(H2) + Asp(-) + 2 S-Adenosyl-L-methionine + S-sulfanyl-[sulfur acceptor] => S-adenosyl-L-homocysteine + an oxidized electron carrier + 5'-deoxyadenosine + L-methionine + 2 H+ + 3-(methylsulfanyl)-L-aspartate residue + Unsulfurated-Sulfur-Acceptors in the system. protein methylthiotransferase (EC 2.8.4.4), encoded by WP_005355751.1.
- L-cysteine + Unsulfurated-Sulfur-Acceptors => L-alanine + S-sulfanyl-[sulfur acceptor] in the system. cysteine desulfurtrase;cysteine desulfurase;L-cysteine desulfurase (EC 2.8.1.7), encoded by WP_005354671.1 or WP_005354975.1.
- 2-methylthio-N-dimethylallyladenosine37 in tRNA + A(H2) + 2 S-Adenosyl-L-methionine + S-sulfanyl-[sulfur acceptor] => S-adenosyl-L-homocysteine + an oxidized electron carrier + 5'-deoxyadenosine + 2-methylsulfanyl-N6-dimethylallyladenosine37 in tRNA + L-methionine + 2 H+ + Unsulfurated-Sulfur-Acceptors in the system. isopentenyl-adenosine tRNA methylthiolase (EC 2.8.4.3), encoded by WP_005352018.1 or WP_005357493.1.